PHAs Metabolism in Clostridium pasteurianum GL11
Subsystem of EMBL GEMs Clostridium pasteurianum GL11, a genome-scale metabolic model of Clostridium pasteurianum GL11. It holds 6 reactions.
The model file names no subsystems; reactions are grouped by the subsystem or pathway that their identifiers have in BiGG, VMH, KEGG or MetaCyc, so a group may be only a fragment of its pathway.

1. 3 Hydroxyacyl ACPCoA Transacylase
   (R)-3-Hydroxydecanoyl-[acyl-carrier protein] + CoA <-> Acyl carrier protein + (R)-Hydroxydecanoyl-CoA  (cytosol)

2. 3 Hydroxyacyl ACPCoA Transacylase
   (R)-3-Hydroxyhexanoyl-[acyl-carrier protein] + CoA <-> Acyl carrier protein + (R)-Hydroxyhexanoyl-CoA  (cytosol)

3. 3 Hydroxyacyl ACPCoA Transacylase
   (R)-3-Hydroxyoctanoyl-[acyl-carrier protein] + CoA <-> Acyl carrier protein + (R)-Hydroxyoctanoyl-CoA  (cytosol)

4. 3R  3 Hydroxyacyl CoANADP oxidoreductase, EC 1.1.1.36
   3-Oxooctanoyl-CoA + H+ + NADPH <-> NADP+ + (R)-Hydroxyoctanoyl-CoA  (cytosol)

5. 3R  3 Hydroxyacyl CoANADP oxidoreductase, EC 1.1.1.36
   3-Oxohexanoyl-CoA + H+ + NADPH <-> NADP+ + (R)-Hydroxyhexanoyl-CoA  (cytosol)

6. 3R  3 Hydroxyacyl CoANADP oxidoreductase, EC 1.1.1.36
   3-Oxodecanoyl-CoA + H+ + NADPH <-> NADP+ + (R)-Hydroxydecanoyl-CoA  (cytosol)